Propanoate metabolism in Taylorella equigenitalis 14/56
Subsystem of Path2Models BMID000000142279, a genome-scale metabolic model of Taylorella equigenitalis 14/56. It holds 6 reactions and 8 genes.
The model assigns no subsystems; reactions are grouped by the KEGG pathway of their KEGG reaction, so a group may be only a fragment of its pathway. Arrows are two-way because the pipeline did not curate directions.

1. Acetyl-CoA:carbon-dioxide ligase (ADP-forming), EC 6.4.1.2
   H(+) + malonyl-CoA(5-) + ADP + phosphate <=> acetyl-CoA(4-) + ATP + bicarbonate  (intracellular)
   Genes: KUK_0066 or KUK_0275 or KUK_0276 or KUK_0467

2. (2S,3R)-3-Hydroxybutane-1,2,3-tricarboxylate hydro-lyase, EC 4.2.1.99
   (2S,3R)-3-hydroxybutane-1,2,3-tricarboxylate <=> (Z)-but-2-ene-1,2,3-tricarboxylate + H2O  (intracellular)
   Genes: KUK_0483

3. Propionyladenylate:CoA propionyltransferase, EC 6.2.1.1, 6.2.1.17
   H(+) + AMP + propionyl-CoA(4-) <=> CoA + propanoyl-AMP(1-)  (intracellular)
   Genes: KUK_0449

4. ATP:propanoate adenylyltransferase, EC 2.8.3.1, 6.2.1.1, 6.2.1.17
   H(+) + ATP + propionate <=> diphosphate(3-) + propanoyl-AMP(1-)  (intracellular)
   Genes: KUK_0449

5. Succinate:CoA ligase (ADP-forming), EC 6.2.1.4, 6.2.1.5
   ADP + phosphate + succinyl-CoA(5-) <=> CoA + succinate(2-) + ATP  (intracellular)
   Genes: KUK_1263 or KUK_1264

6. Succinate:CoA ligase (GDP-forming), EC 6.2.1.4
   H(+) + CoA + succinate(2-) + GTP <=> GDP(2-) + phosphate + succinyl-CoA(5-)  (intracellular)
   Genes: KUK_1263 or KUK_1264